One subsystem of 2702.176 (emmamglass/bacterialvaginosis_interactions), a genome-scale metabolic model of Gardnerella vaginalis: 18 reactions and 30 genes.
The model file names no subsystems; reactions are grouped by the subsystem or pathway that their identifiers have in BiGG, VMH, KEGG or MetaCyc, so a group may be only a fragment of its pathway.
Gene identifiers with a prefix, such as gvg:HMPREF0421_20841, appear to be sequence matches in KEGG and can belong to other species.

- Ethanol + NAD <=> Acetaldehyde + NADH + H+ in the cytosol. ALCOHOL-DEHYDROG-RXN (EC 1.1.1.1, 1.1.1.71), encoded by gvg:HMPREF0421_20841 or gvg:HMPREF0421_21285.
- 3-Phosphoglycerate <=> 2-Phospho-D-glycerate in the cytosol. 2-Phospho-D-glycerate 2,3-phosphomutase (EC 5.4.2.1, 5.4.2.11, 5.4.2.12), encoded by ccz:CCALI_02366 or gvg:HMPREF0421_20538 or mib:UY43_C0001G0586 or bths:CNY62_11350 or bcho:BcFMB_06125.
- 2-Phospho-D-glycerate <=> Phosphoenolpyruvate + H2O in the cytosol. 14-3-2-protein (EC 4.2.1.11), encoded by gvg:HMPREF0421_20718.
- ADP + Phosphoenolpyruvate + H+ <=> ATP + Pyruvate in the cytosol. ATP:pyruvate 2-O-phosphotransferase (EC 2.7.1.40), encoded by gvh:HMPREF9231_0596.
- L-Lactate + NAD <=> NADH + Pyruvate + H+ in the cytosol. (S)-Lactate:NAD+ oxidoreductase (EC 1.1.1.27), encoded by gvh:HMPREF9231_0845 or gvg:HMPREF0421_20527.
- Pyruvate + TPP + H+ => CO2 + 2-Hydroxyethyl-ThPP in the cytosol. pyruvate dehydrogenase E1 component alpha subunit (EC 1.2.4.1, 2.2.1.6, 4.1.1.1), encoded by gvg:HMPREF0421_20896.
- D-Glucose <=> beta-D-Glucose in the cytosol. Aldose 1-epimerase (EC 5.1.3.3), encoded by gvg:HMPREF0421_21170.
- ATP + beta-D-Glucose <=> ADP + H+ + beta-D-Glucose 6-phosphate in the cytosol. Glucokinase (EC 2.7.1.1, 2.7.1.2), encoded by tto:Thethe_01622 or gvg:HMPREF0421_20174 or pmo:Pmob_0855 or gvg:HMPREF0421_20897 or art:Arth_0580 or cazo:G3A45_06055.
- D-glucose-6-phosphate <=> beta-D-Glucose 6-phosphate in the cytosol. Glucose-6-Phosphate Isomerase (EC 5.1.3.15, 5.3.1.9), encoded by vei:Veis_4222 or gvh:HMPREF9231_0314.
- beta-D-Glucose 6-phosphate <=> D-fructose-6-phosphate in the cytosol. Glucose-6-Phosphate Isomerase (EC 5.3.1.9), encoded by vei:Veis_4222 or gvh:HMPREF9231_0314.
- Glucose-1-phosphate <=> D-glucose-6-phosphate in the cytosol. Phosphoglucomutase (EC 5.4.2.2, 5.4.2.5), encoded by stur:STURON_00823 or gvh:HMPREF9231_1168.
- ATP + 3-Phosphoglycerate <=> ADP + 1,3-Bisphospho-D-glycerate in the cytosol. 3-PGK (EC 2.7.2.3), encoded by gvg:HMPREF0421_20767 or dsd:GD606_04755.
- Glyceraldehyde3-phosphate + NAD + Phosphate <=> 1,3-Bisphospho-D-glycerate + NADH + H+ in the cytosol. 3-phosphoglyceraldehyde dehydrogenase (EC 1.2.1.12, 1.2.1.59), encoded by gvg:HMPREF0421_21168.
- H2O + Glucose-1-phosphate => Phosphate + ALPHA-D-GLUCOSE in the cytosol. Alpha-D-Glucose-1-Phosphate Phosphohydrolase (EC 3.1.3.10), encoded by gvh:HMPREF9231_1023.
- ATP + ALPHA-D-GLUCOSE <=> ADP + H+ + 6-O-phosphonato-alpha-D-glucopyranose in the cytosol. ATP:alpha-D-glucose 6-phosphotransferase (EC 2.7.1.1, 2.7.1.2), encoded by tto:Thethe_01622 or gvg:HMPREF0421_20174 or pmo:Pmob_0855 or gvg:HMPREF0421_20897 or art:Arth_0580 or cazo:G3A45_06055.
- 6-O-phosphonato-alpha-D-glucopyranose <=> 6-O-phosphonato-beta-D-fructofuranose in the cytosol. RXN-6182 (EC 5.3.1.9), encoded by vei:Veis_4222 or gvh:HMPREF9231_0314.
- 1,6-di-O-phosphonato-beta-D-fructofuranose <=> Glycerone-phosphate + Glyceraldehyde3-phosphate in the cytosol. 1,6-Diphosphofructose aldolase (EC 4.1.2.13), encoded by gvg:HMPREF0421_20056.
- Glyceraldehyde3-phosphate <=> Glycerone-phosphate in the cytosol. Triosephosphate Isomerase (EC 5.3.1.1), encoded by tgy:X802_05030 or gvg:HMPREF0421_20768.

Subsystem: Glycolysis / Gluconeogenesis